One subsystem of 490.259 (emmamglass/ProbioticsAndWomensHealth), a genome-scale metabolic model of Neisseria sicca: 7 reactions and 9 genes.
The model file names no subsystems; reactions are grouped by the subsystem or pathway that their identifiers have in BiGG, VMH, KEGG or MetaCyc, so a group may be only a fragment of its pathway.
Gene identifiers with a prefix, such as nmj:NM96_01525, appear to be sequence matches in KEGG and can belong to other species.

1. 2-Methylisocitrate Dehydratase, EC 4.2.1.99
   cis-2-Methylaconitate + H2O ⇌ Methylisocitrate  (cytosol)
   Genes: nmj:NM96_01525

2. (2S,3R)-3-Hydroxybutane-1,2,3-tricarboxylate pyruvate-lyase, EC 4.1.3.30
   Methylisocitrate ⇌ Pyruvate + Succinate  (cytosol)
   Genes: nmj:NM96_13330

3. ATP:propanoate phosphotransferase, EC 2.7.2.1, 2.7.2.15
   Propionate + ATP ⇌ ADP + Propionyl phosphate  (cytosol)
   Genes: nmj:NM96_01815 or achr:C2U31_11105 or nsi:A6J88_05125

4. PTAALT-RXN, EC 2.3.1.-, 2.3.1.222, 2.3.1.8
   Propionyl-CoA + Phosphate ⇌ Propionyl phosphate + CoA  (cytosol)
   Genes: nmj:NM96_07735

5. 2-Hydroxybutyrate:NAD+ oxidoreductase, EC 1.1.1.27
   2-Hydroxybutyrate + NAD ⇌ NADH + H+ + 2-Oxobutyrate  (cytosol)
   Genes: nmj:NM96_01945

6. 2-Oxobutanoate formate lyase, EC 2.3.1.-, 2.3.1.54
   CoA + 2-Oxobutyrate ⇌ Formate + Propionyl-CoA  (cytosol)
   Genes: nsi:A6J88_11105

7. Propanoyl-Coa:Oxaloacetate C-Propanoyltransferase, EC 2.3.3.5, 4.1.3.31
   H2O + Oxaloacetate + Propionyl-CoA → 2-Methylcitrate + CoA + H+  (cytosol)
   Genes: nmj:NM96_13335

Genes: nmj:NM96_07735, nmj:NM96_01525, nmj:NM96_13330, nmj:NM96_01815, achr:C2U31_11105, nsi:A6J88_05125, nmj:NM96_13335, nsi:A6J88_11105, nmj:NM96_01945

Subsystem: Propanoate metabolism